Transport, Inner Membrane in Blattabacterium sp. (Blattella germanica) str. Bge
Subsystem of KBase model GCF_000022605.2, a genome-scale metabolic model of Blattabacterium sp. (Blattella germanica) str. Bge. It holds 3 reactions and 2 genes.
The model file names no subsystems; reactions are grouped by the subsystem or pathway that their identifiers have in BiGG, VMH, KEGG or MetaCyc, so a group may be only a fragment of its pathway.

1. Na+/glutamate symport
   L-Glutamate [extracellular space] + Na+ [extracellular space] <=> L-Glutamate [cytosol] + Na+ [cytosol]
   Genes: BLBBGE_RS01760

2. manganese transport in via proton symport, EC 2.A.55.-.-
   Mn2+ [extracellular space] + H+ [extracellular space] => Mn2+ [cytosol] + H+ [cytosol]
   Genes: BLBBGE_RS01670

3. D-glucose transport via PEP:Pyr PTS
   D-Glucose [extracellular space] + Phosphoenolpyruvate [cytosol] => Pyruvate [cytosol] + D-glucose-6-phosphate [cytosol]